Pathway: Biosynthesis of secondary metabolites - Wolbachia endosymbiont of Litomosoides sigmodontis
KEGG pathway wel01110
Organism: Wolbachia endosymbiont of Litomosoides sigmodontis (Prokaryotes > Bacteria > Alphaproteobacteria > Wolbachia)
The steps and any description are KEGG's general ones. This genome's genes are matched to them by orthology.
Class: Pathway map

## Riboflavin biosynthesis, plants and bacteria, GTP => riboflavin/FMN/FAD (module M00125, partly present)
1. GTP <=> 2,5-Diamino-6-(5-phospho-D-ribosylamino)pyrimidin-4(3H)-one. GTP + 4 H2O <=> Formate + 2,5-Diamino-6-(5-phospho-D-ribosylamino)pyrimidin-4(3H)-one + 2 Orthophosphate (R00425, EC 3.5.4.25). Catalysed by GTP cyclohydrolase II: ribA (GOY07_01540).
2. 2,5-Diamino-6-(5-phospho-D-ribosylamino)pyrimidin-4(3H)-one <=> 5-Amino-6-(5'-phosphoribosylamino)uracil. 2,5-Diamino-6-(5-phospho-D-ribosylamino)pyrimidin-4(3H)-one + H2O <=> 5-Amino-6-(5'-phosphoribosylamino)uracil + Ammonia (R03459, EC 3.5.4.26). Catalysed by diaminohydroxyphosphoribosylaminopyrimidine deaminase / 5-amino-6-(5-phosphoribosylamino)uracil reductase: ribD (GOY07_03850).
3. 5-Amino-6-(5'-phosphoribosylamino)uracil <=> 5-Amino-6-(5'-phospho-D-ribitylamino)uracil. 5-Amino-6-(5'-phospho-D-ribitylamino)uracil + NADP+ <=> 5-Amino-6-(5'-phosphoribosylamino)uracil + NADPH + H+ (R03458, EC 1.1.1.193). Catalysed by diaminohydroxyphosphoribosylaminopyrimidine deaminase / 5-amino-6-(5-phosphoribosylamino)uracil reductase: ribD.
4. 5-Amino-6-(5'-phospho-D-ribitylamino)uracil <=> 5-Amino-6-(1-D-ribitylamino)uracil. Reaction R07280. No gene is listed for this step.
5. New starting compound: D-Ribulose 5-phosphate <=> L-3,4-Dihydroxybutan-2-one 4-phosphate. D-Ribulose 5-phosphate <=> L-3,4-Dihydroxybutan-2-one 4-phosphate + Formate (R07281, EC 4.1.99.12). Catalysed by 3,4-dihydroxy 2-butanone 4-phosphate synthase: ribB (GOY07_01215).
6. 5-Amino-6-(1-D-ribitylamino)uracil + L-3,4-Dihydroxybutan-2-one 4-phosphate <=> 6,7-Dimethyl-8-(D-ribityl)lumazine. 5-Amino-6-(1-D-ribitylamino)uracil + L-3,4-Dihydroxybutan-2-one 4-phosphate <=> 6,7-Dimethyl-8-(D-ribityl)lumazine + 2 H2O + Orthophosphate (R04457, EC 2.5.1.78). Catalysed by 6,7-dimethyl-8-ribityllumazine synthase: GOY07_01600.
7. 6,7-Dimethyl-8-(D-ribityl)lumazine <=> Riboflavin. 2 6,7-Dimethyl-8-(D-ribityl)lumazine <=> Riboflavin + 5-Amino-6-(1-D-ribitylamino)uracil (R00066, EC 2.5.1.9). Catalysed by riboflavin synthase: GOY07_00965.
8. Riboflavin <=> FMN. ATP + Riboflavin <=> ADP + FMN (R00549, EC 2.7.1.26). Catalysed by riboflavin kinase / FMN adenylyltransferase: ribF (GOY07_02865).
9. FMN <=> FAD. ATP + FMN <=> Diphosphate + FAD (R00161, EC 2.7.7.2). Catalysed by riboflavin kinase / FMN adenylyltransferase: ribF.

## Ubiquinone biosynthesis, prokaryotes, chorismate (+ polyprenyl-PP) => ubiquinol (module M00117, partly present)
1. Chorismate <=> 4-Hydroxybenzoate. Reaction R01302. No gene is listed for this step.
2. 4-Hydroxybenzoate + all-trans-Polyprenyl diphosphate <=> 4-Hydroxy-3-polyprenylbenzoate. all-trans-Polyprenyl diphosphate + 4-Hydroxybenzoate <=> 4-Hydroxy-3-polyprenylbenzoate + Diphosphate (R05000, EC 2.5.1.39). Catalysed by 4-hydroxybenzoate polyprenyltransferase: GOY07_03420.
3. 4-Hydroxy-3-polyprenylbenzoate <=> 2-Polyprenylphenol. 2-Polyprenylphenol + CO2 <=> 4-Hydroxy-3-polyprenylbenzoate (R04985, EC 4.1.1.98). Catalysed by 4-hydroxy-3-polyprenylbenzoate decarboxylase: GOY07_00550; flavin prenyltransferase: GOY07_00420.
4. 2-Polyprenylphenol <=> 2-Polyprenyl-6-hydroxyphenol. Reaction R08768. No gene is listed for this step.
5. 2-Polyprenyl-6-hydroxyphenol <=> 2-Polyprenyl-6-methoxyphenol. 2-Polyprenyl-6-hydroxyphenol + S-Adenosyl-L-methionine <=> 2-Polyprenyl-6-methoxyphenol + S-Adenosyl-L-homocysteine (R08769, EC 2.1.1.222). Catalysed by 2-polyprenyl-6-hydroxyphenyl methylase / 3-demethylubiquinone-9 3-methyltransferase: ubiG (GOY07_01630).
6. 2-Polyprenyl-6-methoxyphenol <=> 2-Methoxy-6-all-trans-polyprenyl-1,4-benzoquinol. 2-Polyprenyl-6-methoxyphenol + Oxygen <=> 2-Methoxy-6-all-trans-polyprenyl-1,4-benzoquinol + H2O (R12658, EC 1.14.13.-). Catalysed by 2-octaprenyl-6-methoxyphenol hydroxylase: ubiH (GOY07_01790).
7. 2-Methoxy-6-all-trans-polyprenyl-1,4-benzoquinol <=> 5-Methoxy-2-methyl-3-(all-trans-polyprenyl)benzene-1,4-diol. S-Adenosyl-L-methionine + 2-Methoxy-6-all-trans-polyprenyl-1,4-benzoquinol <=> S-Adenosyl-L-homocysteine + 5-Methoxy-2-methyl-3-(all-trans-polyprenyl)benzene-1,4-diol (R09737, EC 2.1.1.201). Catalysed by demethylmenaquinone methyltransferase / 2-methoxy-6-polyprenyl-1,4-benzoquinol methylase: ubiE (GOY07_01655).
8. 5-Methoxy-2-methyl-3-(all-trans-polyprenyl)benzene-1,4-diol <=> 3-Demethylubiquinol. 5-Methoxy-2-methyl-3-(all-trans-polyprenyl)benzene-1,4-diol + Reduced acceptor + Oxygen <=> 3-Demethylubiquinol + Acceptor + H2O (R12067, EC 1.14.99.60). Catalysed by 3-demethoxyubiquinol 3-hydroxylase: GOY07_00765.
9. 3-Demethylubiquinol <=> Ubiquinol. S-Adenosyl-L-methionine + 3-Demethylubiquinol <=> S-Adenosyl-L-homocysteine + Ubiquinol (R12657, EC 2.1.1.64). Catalysed by 2-polyprenyl-6-hydroxyphenyl methylase / 3-demethylubiquinone-9 3-methyltransferase: ubiG.

## Heme biosynthesis, plants and bacteria, glutamate => heme (module M00121, partly present)
1. L-Glutamate <=> L-Glutamyl-tRNA(Glu). tRNA(Glu) + L-Glutamate + ATP <=> L-Glutamyl-tRNA(Glu) + Diphosphate + AMP (R05578, EC 6.1.1.17). Catalysed by glutamyl-tRNA synthetase: GOY07_00310, GOY07_03290.
2. L-Glutamyl-tRNA(Glu) <=> (S)-4-Amino-5-oxopentanoate. Reaction R04109. No gene is listed for this step.
3. (S)-4-Amino-5-oxopentanoate <=> 5-Aminolevulinate. Reaction R02272. No gene is listed for this step.
4. 5-Aminolevulinate <=> Porphobilinogen. 2 5-Aminolevulinate <=> Porphobilinogen + 2 H2O (R00036, EC 4.2.1.24). Catalysed by porphobilinogen synthase: hemB (GOY07_00580).
5. Porphobilinogen <=> Hydroxymethylbilane. 4 Porphobilinogen + H2O <=> Hydroxymethylbilane + 4 Ammonia (R00084, EC 2.5.1.61). Catalysed by hydroxymethylbilane synthase: hemC (GOY07_02160).
6. Hydroxymethylbilane <=> Uroporphyrinogen III. Hydroxymethylbilane <=> Uroporphyrinogen III + H2O (R03165, EC 4.2.1.75). Catalysed by uroporphyrinogen-III synthase: GOY07_00520.
7. Uroporphyrinogen III <=> Coproporphyrinogen III. Uroporphyrinogen III <=> Coproporphyrinogen III + 4 CO2 (R03197, EC 4.1.1.37). Catalysed by uroporphyrinogen decarboxylase: GOY07_00010.
8. Coproporphyrinogen III <=> Protoporphyrinogen IX. Coproporphyrinogen III + Oxygen <=> Protoporphyrinogen IX + 2 CO2 + 2 H2O (R03220, EC 1.3.3.3). Catalysed by coproporphyrinogen III oxidase: hemF (GOY07_01485).
9. Protoporphyrinogen IX => Protoporphyrin. Protoporphyrinogen IX + 3 Acceptor <=> Protoporphyrin + 3 Reduced acceptor (R12605, EC 1.3.99.-). Catalysed by protoporphyrinogen IX oxidase: hemJ (GOY07_02200).
10. Protoporphyrin <=> Heme. Protoporphyrin + Fe2+ <=> Heme + 2 H+ (R00310, EC 4.98.1.1). Catalysed by protoporphyrin/coproporphyrin ferrochelatase: hemH (GOY07_03635).

## C5 isoprenoid biosynthesis, non-mevalonate pathway (module M00096, partly present)
1. D-Glyceraldehyde 3-phosphate + Pyruvate <=> 1-Deoxy-D-xylulose 5-phosphate. Reaction R05636. No gene is listed for this step.
2. 1-Deoxy-D-xylulose 5-phosphate <=> 2-C-Methyl-D-erythritol 4-phosphate. 2-C-Methyl-D-erythritol 4-phosphate + NADP+ <=> 1-Deoxy-D-xylulose 5-phosphate + NADPH + H+ (R05688, EC 1.1.1.267). Catalysed by 1-deoxy-D-xylulose-5-phosphate reductoisomerase: GOY07_02030.
3. 2-C-Methyl-D-erythritol 4-phosphate <=> 4-(Cytidine 5'-diphospho)-2-C-methyl-D-erythritol. 2-C-Methyl-D-erythritol 4-phosphate + CTP <=> 4-(Cytidine 5'-diphospho)-2-C-methyl-D-erythritol + Diphosphate (R05633, EC 2.7.7.60). Catalysed by 2-C-methyl-D-erythritol 4-phosphate cytidylyltransferase / 2-C-methyl-D-erythritol 2,4-cyclodiphosphate synthase: ispF (GOY07_03755).
4. 4-(Cytidine 5'-diphospho)-2-C-methyl-D-erythritol <=> 2-Phospho-4-(cytidine 5'-diphospho)-2-C-methyl-D-erythritol. 4-(Cytidine 5'-diphospho)-2-C-methyl-D-erythritol + ATP <=> 2-Phospho-4-(cytidine 5'-diphospho)-2-C-methyl-D-erythritol + ADP (R05634, EC 2.7.1.148). Catalysed by 4-diphosphocytidyl-2-C-methyl-D-erythritol kinase: GOY07_02000.
5. 2-Phospho-4-(cytidine 5'-diphospho)-2-C-methyl-D-erythritol <=> 2-C-Methyl-D-erythritol 2,4-cyclodiphosphate. 2-Phospho-4-(cytidine 5'-diphospho)-2-C-methyl-D-erythritol <=> 2-C-Methyl-D-erythritol 2,4-cyclodiphosphate + CMP (R05637, EC 4.6.1.12). Catalysed by 2-C-methyl-D-erythritol 4-phosphate cytidylyltransferase / 2-C-methyl-D-erythritol 2,4-cyclodiphosphate synthase: ispF.
6. 2-C-Methyl-D-erythritol 2,4-cyclodiphosphate <=> 1-Hydroxy-2-methyl-2-butenyl 4-diphosphate. 2-C-Methyl-D-erythritol 2,4-cyclodiphosphate + 2 Reduced ferredoxin <=> 1-Hydroxy-2-methyl-2-butenyl 4-diphosphate + H2O + 2 Oxidized ferredoxin (R08689, EC 1.17.7.1). Catalysed by (E)-4-hydroxy-3-methylbut-2-enyl-diphosphate synthase: ispG (GOY07_02125). Alternatively: 1-Hydroxy-2-methyl-2-butenyl 4-diphosphate + H2O + Oxidized flavodoxin <=> 2-C-Methyl-D-erythritol 2,4-cyclodiphosphate + Reduced flavodoxin (R10859, EC 1.17.7.3). Catalysed by (E)-4-hydroxy-3-methylbut-2-enyl-diphosphate synthase: ispG.
7. 1-Hydroxy-2-methyl-2-butenyl 4-diphosphate <=> Isopentenyl diphosphate. 1-Hydroxy-2-methyl-2-butenyl 4-diphosphate + 2 Reduced ferredoxin + 2 H+ <=> Isopentenyl diphosphate + 2 Oxidized ferredoxin + H2O (R05884, EC 1.17.7.4). Catalysed by 4-hydroxy-3-methylbut-2-en-1-yl diphosphate reductase: ispH (GOY07_00040).
8. Isopentenyl diphosphate <=> Dimethylallyl diphosphate. Reaction R01123. No gene is listed for this step.

## Lysine biosynthesis, DAP aminotransferase pathway, aspartate => lysine (module M00527, partly present)
1. L-Aspartate <=> 4-Phospho-L-aspartate. ATP + L-Aspartate <=> ADP + 4-Phospho-L-aspartate (R00480, EC 2.7.2.4). Catalysed by aspartate kinase: GOY07_00335.
2. 4-Phospho-L-aspartate <=> L-Aspartate 4-semialdehyde. L-Aspartate 4-semialdehyde + Orthophosphate + NADP+ <=> 4-Phospho-L-aspartate + NADPH + H+ (R02291, EC 1.2.1.11). Catalysed by aspartate-semialdehyde dehydrogenase: GOY07_00065.
3. L-Aspartate 4-semialdehyde <=> (2S,4S)-4-Hydroxy-2,3,4,5-tetrahydrodipicolinate. L-Aspartate 4-semialdehyde + Pyruvate <=> (2S,4S)-4-Hydroxy-2,3,4,5-tetrahydrodipicolinate + H2O (R10147, EC 4.3.3.7). Catalysed by 4-hydroxy-tetrahydrodipicolinate synthase: GOY07_03365.
4. (2S,4S)-4-Hydroxy-2,3,4,5-tetrahydrodipicolinate <=> 2,3,4,5-Tetrahydrodipicolinate. 2,3,4,5-Tetrahydrodipicolinate + NAD+ + H2O <=> (2S,4S)-4-Hydroxy-2,3,4,5-tetrahydrodipicolinate + NADH + H+ (R04198, EC 1.17.1.8). Catalysed by 4-hydroxy-tetrahydrodipicolinate reductase: GOY07_01960. Alternatively: 2,3,4,5-Tetrahydrodipicolinate + NADP+ + H2O <=> (2S,4S)-4-Hydroxy-2,3,4,5-tetrahydrodipicolinate + NADPH + H+ (R04199, EC 1.17.1.8). Catalysed by 4-hydroxy-tetrahydrodipicolinate reductase: GOY07_01960.
5. 2,3,4,5-Tetrahydrodipicolinate <=> LL-2,6-Diaminoheptanedioate. Reaction R07613. No gene is listed for this step.
6. LL-2,6-Diaminoheptanedioate <=> meso-2,6-Diaminoheptanedioate (R02735, EC 5.1.1.7). Catalysed by diaminopimelate epimerase: dapF (GOY07_00495).
7. meso-2,6-Diaminoheptanedioate <=> L-Lysine. Reaction R00451. No gene is listed for this step.

## Glyoxylate cycle (module M00012, partly present)
1. Acetyl-CoA + Oxaloacetate <=> Citrate. Citrate + CoA <=> Acetyl-CoA + H2O + Oxaloacetate (R00351, EC 2.3.3.1). Catalysed by citrate synthase: GOY07_03445.
2. Citrate <=> cis-Aconitate. Citrate <=> cis-Aconitate + H2O (R01325, EC 4.2.1.3). Catalysed by aconitate hydratase: acnA (GOY07_02305).
3. cis-Aconitate <=> Isocitrate. Isocitrate <=> cis-Aconitate + H2O (R01900, EC 4.2.1.3). Catalysed by aconitate hydratase: acnA.
4. Isocitrate <=> Glyoxylate. Reaction R00479. No gene is listed for this step.
5. Acetyl-CoA + Glyoxylate => (S)-Malate. Reaction R00472 or R00473 then R10612. No gene is listed for this step.
6. (S)-Malate <=> Oxaloacetate. (S)-Malate + NAD+ <=> Oxaloacetate + NADH + H+ (R00342, EC 1.1.1.37). Catalysed by malate dehydrogenase: mdh (GOY07_00100).

## C10-C20 isoprenoid biosynthesis, bacteria (module M00364, partly present)
1. Dimethylallyl diphosphate + Isopentenyl diphosphate <=> Geranyl diphosphate. Dimethylallyl diphosphate + Isopentenyl diphosphate <=> Diphosphate + Geranyl diphosphate (R01658, EC 2.5.1.1). Catalysed by farnesyl diphosphate synthase: GOY07_03080.
2. Geranyl diphosphate + Isopentenyl diphosphate <=> trans,trans-Farnesyl diphosphate. Geranyl diphosphate + Isopentenyl diphosphate <=> Diphosphate + trans,trans-Farnesyl diphosphate (R02003, EC 2.5.1.10). Catalysed by farnesyl diphosphate synthase: GOY07_03080.
3. trans,trans-Farnesyl diphosphate + Isopentenyl diphosphate <=> Geranylgeranyl diphosphate. Reaction R02061. No gene is listed for this step.

## Further reactions
trans-Anhydromevalonate 5-phosphate <=> Isopentenyl phosphate. trans-Anhydromevalonate 5-phosphate <=> Isopentenyl phosphate + CO2 (R12895, EC 4.1.1.126). Catalysed by flavin prenyltransferase: GOY07_00420.
2-Phosphoglycolate <=> Glycolate. 2-Phosphoglycolate + H2O <=> Glycolate + Orthophosphate (R01334, EC 3.1.3.18). Catalysed by phosphoglycolate phosphatase: GOY07_03935.
Glycine <=> L-Serine. 5,10-Methylenetetrahydrofolate + Glycine + H2O <=> Tetrahydrofolate + L-Serine (R00945, EC 2.1.2.1). Catalysed by glycine hydroxymethyltransferase: GOY07_03930.
Glycine <=> Ammonia. Glycine + Tetrahydrofolate + NAD+ <=> 5,10-Methylenetetrahydrofolate + Ammonia + CO2 + NADH + H+ (R01221, EC 1.4.1.27). Catalysed by dihydrolipoyl dehydrogenase: lpdA (GOY07_00925), lpdA (GOY07_00935).
Demethylmenaquinol <=> Menaquinol. Demethylmenaquinol + S-Adenosyl-L-methionine <=> Menaquinol + S-Adenosyl-L-homocysteine (R09736, EC 2.1.1.163). Catalysed by demethylmenaquinone methyltransferase / 2-methoxy-6-polyprenyl-1,4-benzoquinol methylase: ubiE.
D-Mannose 6-phosphate <=> D-Mannose 1-phosphate (R01818, EC 5.4.2.8). Catalysed by phosphomannomutase: GOY07_02135.
Glycine <=> 5-Aminolevulinate. Succinyl-CoA + Glycine <=> 5-Aminolevulinate + CoA + CO2 (R00830, EC 2.3.1.37). Catalysed by 5-aminolevulinate synthase: hemA (GOY07_02320).
Anthraniloyl-CoA <=> 2-Methylquinolin-4-ol. Anthraniloyl-CoA + 2 Malonyl-CoA <=> 2-Methylquinolin-4-ol + 3 CO2 + 3 CoA (R12049, EC 2.3.1.-). Catalysed by acyl carrier protein: acpP (GOY07_03075).
L-Methionine <=> S-Adenosyl-L-methionine. Orthophosphate + Diphosphate + S-Adenosyl-L-methionine <=> ATP + L-Methionine + H2O (R00177, EC 2.5.1.6). Catalysed by S-adenosylmethionine synthetase: GOY07_01330.
Ammonia <=> L-Glutamine. ATP + L-Glutamate + Ammonia <=> ADP + Orthophosphate + L-Glutamine (R00253, EC 6.3.1.2). Catalysed by glutamine synthetase: GOY07_01520.
L-Glutamine <=> Carbamoyl phosphate. 2 ATP + L-Glutamine + HCO3- + H2O <=> 2 ADP + Orthophosphate + L-Glutamate + Carbamoyl phosphate (R00575, EC 6.3.5.5). Catalysed by carbamoyl-phosphate synthase large subunit: carB (GOY07_01755); carbamoyl-phosphate synthase small subunit: carA (GOY07_02710).
Phenylpyruvate <=> L-Phenylalanine. L-Phenylalanine + 2-Oxoglutarate <=> Phenylpyruvate + L-Glutamate (R00694, EC 2.6.1.1). Catalysed by aspartate aminotransferase: GOY07_00015.
L-Glutamate + L-Cysteine => gamma-L-Glutamyl-L-cysteine. ATP + L-Glutamate + L-Cysteine <=> ADP + Orthophosphate + gamma-L-Glutamyl-L-cysteine (R00894, EC 6.3.2.2). Catalysed by glutamate---cysteine ligase: gshA (GOY07_03645).
trans,trans-Farnesyl diphosphate <=> di-trans,poly-cis-Undecaprenyl diphosphate. trans,trans-Farnesyl diphosphate + 8 Isopentenyl diphosphate <=> di-trans,poly-cis-Undecaprenyl diphosphate + 8 Diphosphate (R06447, EC 2.5.1.31). Catalysed by undecaprenyl diphosphate synthase: uppS (GOY07_01840).
trans,trans-Farnesyl diphosphate <=> all-trans-Octaprenyl diphosphate. trans,trans-Farnesyl diphosphate + 5 Isopentenyl diphosphate <=> all-trans-Octaprenyl diphosphate + 5 Diphosphate (R09248, EC 2.5.1.90). Catalysed by octaprenyl-diphosphate synthase: GOY07_03565.
Acyl-carrier protein + Malonyl-CoA <=> Malonyl-[acyl-carrier protein]. Malonyl-CoA + Acyl-carrier protein <=> CoA + Malonyl-[acyl-carrier protein] (R01626, EC 2.3.1.39). Catalysed by [acyl-carrier-protein] S-malonyltransferase: fabD (GOY07_00730).
Malonyl-CoA <=> Dodecanoyl-[acyl-carrier protein]. Malonyl-CoA + Acetyl-CoA <=> Dodecanoyl-[acyl-carrier protein] (R11671). Catalysed by 3-oxoacyl-[acyl-carrier protein] reductase: fabG (GOY07_01230); enoyl-[acyl-carrier protein] reductase I: GOY07_02895; [acyl-carrier-protein] S-malonyltransferase: fabD.
L-Aspartate <=> Oxaloacetate. L-Aspartate + 2-Oxoglutarate <=> Oxaloacetate + L-Glutamate (R00355, EC 2.6.1.1). Catalysed by aspartate aminotransferase: GOY07_00015.
Pyruvate <=> Acetyl-CoA. Pyruvate + CoA + NAD+ <=> Acetyl-CoA + CO2 + NADH + H+ (R00209, EC 1.2.1.104). Catalysed by pyruvate dehydrogenase E1 component subunit alpha: pdhA (GOY07_02205); pyruvate dehydrogenase E1 component subunit beta: GOY07_01745; dihydrolipoyl dehydrogenase: lpdA; pyruvate dehydrogenase E2 component (dihydrolipoyllysine-residue acetyltransferase): GOY07_03510.
4-Coumarate <=> 4-Hydroxystyrene. 4-Coumarate <=> 4-Hydroxystyrene + CO2 (R02952, EC 4.1.1.102). Catalysed by flavin prenyltransferase: GOY07_00420.
L-Tyrosine <=> 3-(4-Hydroxyphenyl)pyruvate. L-Tyrosine + 2-Oxoglutarate <=> 3-(4-Hydroxyphenyl)pyruvate + L-Glutamate (R00734, EC 2.6.1.1). Catalysed by aspartate aminotransferase: GOY07_00015.
Dimethylallyl diphosphate <=> tRNA containing 6-isopentenyladenosine. Dimethylallyl diphosphate + tRNA adenine <=> Diphosphate + tRNA containing 6-isopentenyladenosine (R01122, EC 2.5.1.75). Catalysed by tRNA dimethylallyltransferase: miaA (GOY07_02595).
Dimethylallyl diphosphate <=> 1-Hydroxy-2-methyl-2-butenyl 4-diphosphate. Dimethylallyl diphosphate + 2 Oxidized ferredoxin + H2O <=> 1-Hydroxy-2-methyl-2-butenyl 4-diphosphate + 2 Reduced ferredoxin + 2 H+ (R08210, EC 1.17.7.4). Catalysed by 4-hydroxy-3-methylbut-2-en-1-yl diphosphate reductase: ispH.
2-Oxoglutarate <=> Succinyl-CoA. 2-Oxoglutarate + CoA + NAD+ <=> Succinyl-CoA + CO2 + NADH + H+ (R08549, EC 1.2.1.105). Catalysed by 2-oxoglutarate dehydrogenase E1 component: GOY07_03830; dihydrolipoyl dehydrogenase: lpdA; 2-oxoglutarate dehydrogenase E2 component (dihydrolipoamide succinyltransferase): odhB (GOY07_01000).
N-Acetyl-L-glutamate <=> N-Acetyl-L-glutamate 5-phosphate. ATP + N-Acetyl-L-glutamate <=> ADP + N-Acetyl-L-glutamate 5-phosphate (R02649, EC 2.7.2.8). Catalysed by acetylglutamate kinase: argB (GOY07_00980).
Uroporphyrinogen I <=> Coproporphyrinogen I. Uroporphyrinogen I <=> Coproporphyrinogen I + 4 CO2 (R04972, EC 4.1.1.37). Catalysed by uroporphyrinogen decarboxylase: GOY07_00010.
Heme <=> Heme O. Heme + H2O + trans,trans-Farnesyl diphosphate <=> Heme O + Diphosphate (R07411, EC 2.5.1.141). Catalysed by heme o synthase: GOY07_01915.
3-Phospho-D-glycerate <=> 3-Phospho-D-glyceroyl phosphate. ATP + 3-Phospho-D-glycerate <=> ADP + 3-Phospho-D-glyceroyl phosphate (R01512, EC 2.7.2.3). Catalysed by phosphoglycerate kinase: pgk (GOY07_01410).
L-Cystathionine <=> L-Homocysteine. L-Cystathionine + H2O <=> L-Homocysteine + Ammonia + Pyruvate (R01286, EC 4.4.1.13). Catalysed by cysteine-S-conjugate beta-lyase: metC (GOY07_02115).
2-Phospho-D-glycerate <=> Phosphoenolpyruvate. 2-Phospho-D-glycerate <=> Phosphoenolpyruvate + H2O (R00658, EC 4.2.1.11). Catalysed by enolase 1/2/3: GOY07_02975.
2-Phospho-D-glycerate <=> 3-Phospho-D-glycerate (R01518, EC 5.4.2.12). Catalysed by 2,3-bisphosphoglycerate-independent phosphoglycerate mutase: GOY07_00685.
Ammonia <=> L-Glutamine. L-Glutamine + H2O <=> L-Glutamate + Ammonia (R00256, EC 3.5.1.2, 6.3.5.5). Catalysed by carbamoyl-phosphate synthase large subunit: carB; carbamoyl-phosphate synthase small subunit: carA; phosphoribosylformylglycinamidine synthase subunit PurQ / glutaminase: GOY07_00225.
L-Proline <=> (S)-1-Pyrroline-5-carboxylate. L-Proline + Quinone <=> (S)-1-Pyrroline-5-carboxylate + Hydroquinone (R01253, EC 1.5.5.2). Catalysed by RHH-type transcriptional regulator, proline utilization regulon repressor / proline dehydrogenase / delta 1-pyrroline-5-carboxylate dehydrogenase: putA (GOY07_02310).
CDP-diacylglycerol <=> Phosphatidylserine. CDP-diacylglycerol + L-Serine <=> CMP + Phosphatidylserine (R01800, EC 2.7.8.8). Catalysed by CDP-diacylglycerol---serine O-phosphatidyltransferase: GOY07_00245.
Phosphatidylserine <=> Phosphatidylethanolamine. Phosphatidylserine <=> Phosphatidylethanolamine + CO2 (R02055, EC 4.1.1.65). Catalysed by phosphatidylserine decarboxylase: GOY07_00250.
Phosphatidate <=> CDP-diacylglycerol. CTP + Phosphatidate <=> Diphosphate + CDP-diacylglycerol (R01799, EC 2.7.7.41). Catalysed by phosphatidate cytidylyltransferase: GOY07_01835.
Phosphatidate <=> 1-Acyl-sn-glycerol 3-phosphate. Phosphatidate + CoA <=> 1-Acyl-sn-glycerol 3-phosphate + Acyl-CoA (R02241, EC 2.3.1.51). Catalysed by 1-acyl-sn-glycerol-3-phosphate acyltransferase: GOY07_03455.
ADP <=> ATP. ATP + NDP <=> ADP + Nucleoside triphosphate (R00331, EC 2.7.4.6). Catalysed by nucleoside-diphosphate kinase: GOY07_03625.
sn-Glycerol 3-phosphate <=> Glycerone phosphate. sn-Glycerol 3-phosphate + NAD+ <=> Glycerone phosphate + NADH + H+ (R00842, EC 1.1.1.94). Catalysed by glycerol-3-phosphate dehydrogenase (NAD(P)+): GOY07_03775.
sn-Glycerol 3-phosphate <=> Glycerone phosphate. sn-Glycerol 3-phosphate + NADP+ <=> Glycerone phosphate + NADPH + H+ (R00844, EC 1.1.1.94). Catalysed by glycerol-3-phosphate dehydrogenase (NAD(P)+): GOY07_03775.
sn-Glycerol 3-phosphate <=> 1-Acyl-sn-glycerol 3-phosphate. Acyl phosphate + sn-Glycerol 3-phosphate <=> 1-Acyl-sn-glycerol 3-phosphate + Orthophosphate (R12241, EC 2.3.1.275). Catalysed by acyl phosphate:glycerol-3-phosphate acyltransferase: GOY07_00230.
D-Ribulose 5-phosphate <=> D-Xylulose 5-phosphate (R01529, EC 5.1.3.1). Catalysed by ribulose-phosphate 3-epimerase: GOY07_03745.
2-Polyprenyl-6-methoxyphenol <=> 2-Polyprenyl-6-methoxy-1,4-benzoquinone. 2-Polyprenyl-6-methoxyphenol + Oxygen <=> 2-Polyprenyl-6-methoxy-1,4-benzoquinone + H2O (R08773, EC 1.14.13.-). Catalysed by 2-octaprenyl-6-methoxyphenol hydroxylase: ubiH.
2-Polyprenyl-6-methoxy-1,4-benzoquinone <=> 2-Polyprenyl-3-methyl-6-methoxy-1,4-benzoquinone. 2-Polyprenyl-6-methoxy-1,4-benzoquinone + S-Adenosyl-L-methionine <=> 2-Polyprenyl-3-methyl-6-methoxy-1,4-benzoquinone + S-Adenosyl-L-homocysteine (R08774). Catalysed by demethylmenaquinone methyltransferase / 2-methoxy-6-polyprenyl-1,4-benzoquinol methylase: ubiE.
2-Polyprenyl-3-methyl-6-methoxy-1,4-benzoquinone <=> 2-Polyprenyl-3-methyl-5-hydroxy-6-methoxy-1,4-benzoquinone. 2-Polyprenyl-3-methyl-6-methoxy-1,4-benzoquinone + Reduced acceptor + Oxygen <=> 2-Polyprenyl-3-methyl-5-hydroxy-6-methoxy-1,4-benzoquinone + Acceptor + H2O (R08775, EC 1.14.13.-). Catalysed by 3-demethoxyubiquinol 3-hydroxylase: GOY07_00765.
D-Fructose 1,6-bisphosphate <=> Glycerone phosphate + D-Glyceraldehyde 3-phosphate (R01068, EC 4.1.2.13). Catalysed by fructose-bisphosphate aldolase, class I: GOY07_02530.
D-Glyceraldehyde 3-phosphate <=> Glycerone phosphate (R01015, EC 5.3.1.1). Catalysed by triosephosphate isomerase (TIM): GOY07_03750.
D-Glyceraldehyde 3-phosphate <=> 3-Phospho-D-glyceroyl phosphate. D-Glyceraldehyde 3-phosphate + Orthophosphate + NAD+ <=> 3-Phospho-D-glyceroyl phosphate + NADH + H+ (R01061, EC 1.2.1.12). Catalysed by glyceraldehyde 3-phosphate dehydrogenase (phosphorylating): gap (GOY07_01935).
D-Glyceraldehyde 3-phosphate + D-Fructose 6-phosphate <=> D-Erythrose 4-phosphate + D-Xylulose 5-phosphate. D-Fructose 6-phosphate + D-Glyceraldehyde 3-phosphate <=> D-Erythrose 4-phosphate + D-Xylulose 5-phosphate (R01067, EC 2.2.1.1). Catalysed by transketolase: tkt (GOY07_01885).
D-Glyceraldehyde 3-phosphate + Sedoheptulose 7-phosphate <=> D-Xylulose 5-phosphate + D-Ribose 5-phosphate. Sedoheptulose 7-phosphate + D-Glyceraldehyde 3-phosphate <=> D-Ribose 5-phosphate + D-Xylulose 5-phosphate (R01641, EC 2.2.1.1). Catalysed by transketolase: tkt.
D-Ribose 5-phosphate <=> 5-Phospho-alpha-D-ribose 1-diphosphate. ATP + D-Ribose 5-phosphate <=> AMP + 5-Phospho-alpha-D-ribose 1-diphosphate (R01049, EC 2.7.6.1). Catalysed by ribose-phosphate pyrophosphokinase: prs (GOY07_00610).
D-Glyceraldehyde 3-phosphate + Sedoheptulose 7-phosphate <=> D-Erythrose 4-phosphate + D-Fructose 6-phosphate. Sedoheptulose 7-phosphate + D-Glyceraldehyde 3-phosphate <=> D-Erythrose 4-phosphate + D-Fructose 6-phosphate (R08575, EC 2.2.1.2). Catalysed by transaldolase: GOY07_01405.
D-Fructose 6-phosphate <=> D-Fructose 1,6-bisphosphate. D-Fructose 1,6-bisphosphate + H2O <=> D-Fructose 6-phosphate + Orthophosphate (R00762, EC 3.1.3.11). Catalysed by fructose-1,6-bisphosphatase II: glpX (GOY07_01985).
2-Oxoadipate <=> Glutaryl-CoA. 2-Oxoadipate + CoA + NAD+ <=> Glutaryl-CoA + CO2 + NADH + H+ (R01933, EC 1.2.1.-). Catalysed by dihydrolipoyl dehydrogenase: lpdA; 2-oxoglutarate dehydrogenase E2 component (dihydrolipoamide succinyltransferase): odhB.
Propanoyl-CoA <=> (S)-Methylmalonyl-CoA. ATP + Propanoyl-CoA + HCO3- <=> ADP + Orthophosphate + (S)-Methylmalonyl-CoA (R01859, EC 6.4.1.3). Catalysed by propionyl-CoA carboxylase alpha subunit: GOY07_03280; propionyl-CoA carboxylase beta subunit: GOY07_00750.
Isocitrate <=> Oxalosuccinate. Isocitrate + NADP+ <=> Oxalosuccinate + NADPH + H+ (R01899, EC 1.1.1.42). Catalysed by isocitrate dehydrogenase: icd (GOY07_00640).
Oxalosuccinate <=> 2-Oxoglutarate. Oxalosuccinate <=> 2-Oxoglutarate + CO2 (R00268, EC 1.1.1.42). Catalysed by isocitrate dehydrogenase: icd.
(S)-Malate <=> Fumarate. (S)-Malate <=> Fumarate + H2O (R01082, EC 4.2.1.2). Catalysed by fumarate hydratase, class II: fumC (GOY07_04080).
1D-myo-Inositol 3-phosphate <=> myo-Inositol. 1D-myo-Inositol 3-phosphate + H2O <=> myo-Inositol + Orthophosphate (R01187, EC 3.1.3.25). Catalysed by myo-inositol-1(or 4)-monophosphatase: GOY07_02325.
Succinate <=> Succinyl-CoA. ATP + Succinate + CoA <=> ADP + Orthophosphate + Succinyl-CoA (R00405, EC 6.2.1.5). Catalysed by succinyl-CoA synthetase alpha subunit: sucD (GOY07_00490); succinyl-CoA synthetase beta subunit: sucC (GOY07_00485).
Succinate <=> Fumarate. Quinone + Succinate <=> Hydroquinone + Fumarate (R02164, EC 1.3.5.1). Catalysed by succinate dehydrogenase flavoprotein subunit: GOY07_03315; succinate dehydrogenase iron-sulfur subunit: sdhB (GOY07_03790); succinate dehydrogenase cytochrome b subunit: sdhC (GOY07_01710); succinate dehydrogenase membrane anchor subunit: sdhD (GOY07_01715).
Fe-coproporphyrin III <=> Coproporphyrin III. Fe-coproporphyrin III + 2 H+ <=> Coproporphyrin III + Fe2+ (R11329, EC 4.99.1.9). Catalysed by protoporphyrin/coproporphyrin ferrochelatase: hemH.
Aminofructose 6-phosphate <=> Iminoerythrose 4-phosphate. Aminofructose 6-phosphate + D-Ribose 5-phosphate <=> Iminoerythrose 4-phosphate + Sedoheptulose 7-phosphate (R06590, EC 2.2.1.1). Catalysed by transketolase: tkt.
AMP <=> ADP. ATP + AMP <=> 2 ADP (R00127, EC 2.7.4.3). Catalysed by adenylate kinase: GOY07_01170.
IMP <=> 1-(5'-Phosphoribosyl)-5-formamido-4-imidazolecarboxamide. IMP + H2O <=> 1-(5'-Phosphoribosyl)-5-formamido-4-imidazolecarboxamide (R01127, EC 3.5.4.10). Catalysed by phosphoribosylaminoimidazolecarboxamide formyltransferase / IMP cyclohydrolase: purH (GOY07_02845).
IMP <=> Xanthosine 5'-phosphate. IMP + NAD+ + H2O <=> Xanthosine 5'-phosphate + NADH + H+ (R01130, EC 1.1.1.205). Catalysed by IMP dehydrogenase: guaB (GOY07_03590), guaB (GOY07_03595).
Xanthosine 5'-phosphate <=> Xanthosine. Xanthosine 5'-phosphate + H2O <=> Xanthosine + Orthophosphate (R02719, EC 3.1.3.5). Catalysed by 5'/3'-nucleotidase: surE (GOY07_00945).
5-Phosphoribosylamine <=> 5-Phospho-alpha-D-ribose 1-diphosphate. 5-Phosphoribosylamine + Diphosphate + L-Glutamate <=> L-Glutamine + 5-Phospho-alpha-D-ribose 1-diphosphate + H2O (R01072, EC 2.4.2.14). Catalysed by amidophosphoribosyltransferase: GOY07_00090.
Apo-[acyl-carrier protein] <=> Acyl-carrier protein. CoA + Apo-[acyl-carrier protein] <=> Adenosine 3',5'-bisphosphate + Acyl-carrier protein (R01625, EC 2.7.8.7). Catalysed by holo-[acyl-carrier protein] synthase: GOY07_00455.
N-Acetylornithine <=> N-Acetyl-L-glutamate 5-semialdehyde. N-Acetylornithine + 2-Oxoglutarate <=> N-Acetyl-L-glutamate 5-semialdehyde + L-Glutamate (R02283, EC 2.6.1.11). Catalysed by acetylornithine/N-succinyldiaminopimelate aminotransferase: GOY07_02340.
5-Phosphoribosylamine <=> 5'-Phosphoribosylglycinamide. ATP + 5-Phosphoribosylamine + Glycine <=> ADP + Orthophosphate + 5'-Phosphoribosylglycinamide (R04144, EC 6.3.4.13). Catalysed by phosphoribosylamine---glycine ligase: purD (GOY07_03225).
5'-Phosphoribosylglycinamide <=> 5'-Phosphoribosyl-N-formylglycinamide. 10-Formyltetrahydrofolate + 5'-Phosphoribosylglycinamide <=> Tetrahydrofolate + 5'-Phosphoribosyl-N-formylglycinamide (R04325, EC 2.1.2.2). Catalysed by phosphoribosylglycinamide formyltransferase 1: GOY07_03820.
5'-Phosphoribosyl-N-formylglycinamide <=> 2-(Formamido)-N1-(5'-phosphoribosyl)acetamidine. ATP + 5'-Phosphoribosyl-N-formylglycinamide + L-Glutamine + H2O <=> ADP + Orthophosphate + 2-(Formamido)-N1-(5'-phosphoribosyl)acetamidine + L-Glutamate (R04463, EC 6.3.5.3). Catalysed by phosphoribosylformylglycinamidine synthase subunit PurQ / glutaminase: GOY07_00225; phosphoribosylformylglycinamidine synthase subunit PurSL: GOY07_01305.
2-(Formamido)-N1-(5'-phosphoribosyl)acetamidine <=> Aminoimidazole ribotide. ATP + 2-(Formamido)-N1-(5'-phosphoribosyl)acetamidine <=> ADP + Orthophosphate + Aminoimidazole ribotide (R04208, EC 6.3.3.1). Catalysed by phosphoribosylformylglycinamidine cyclo-ligase: GOY07_00200.
Aminoimidazole ribotide <=> 5-Carboxyamino-1-(5-phospho-D-ribosyl)imidazole. ATP + Aminoimidazole ribotide + HCO3- <=> ADP + Orthophosphate + 5-Carboxyamino-1-(5-phospho-D-ribosyl)imidazole (R07404, EC 6.3.4.18). Catalysed by 5-(carboxyamino)imidazole ribonucleotide synthase: GOY07_02770.
5-Carboxyamino-1-(5-phospho-D-ribosyl)imidazole <=> 1-(5-Phospho-D-ribosyl)-5-amino-4-imidazolecarboxylate (R07405, EC 5.4.99.18). Catalysed by 5-(carboxyamino)imidazole ribonucleotide mutase: purE (GOY07_02470).
1-(5-Phospho-D-ribosyl)-5-amino-4-imidazolecarboxylate <=> 1-(5'-Phosphoribosyl)-5-amino-4-(N-succinocarboxamide)-imidazole. ATP + 1-(5-Phospho-D-ribosyl)-5-amino-4-imidazolecarboxylate + L-Aspartate <=> ADP + Orthophosphate + 1-(5'-Phosphoribosyl)-5-amino-4-(N-succinocarboxamide)-imidazole (R04591, EC 6.3.2.6). Catalysed by phosphoribosylaminoimidazole-succinocarboxamide synthase: GOY07_00205.
1-(5'-Phosphoribosyl)-5-amino-4-(N-succinocarboxamide)-imidazole <=> 1-(5'-Phosphoribosyl)-5-amino-4-imidazolecarboxamide. 1-(5'-Phosphoribosyl)-5-amino-4-(N-succinocarboxamide)-imidazole <=> Fumarate + 1-(5'-Phosphoribosyl)-5-amino-4-imidazolecarboxamide (R04559, EC 4.3.2.2). Catalysed by adenylosuccinate lyase: GOY07_02080.
1-(5'-Phosphoribosyl)-5-amino-4-imidazolecarboxamide <=> 1-(5'-Phosphoribosyl)-5-formamido-4-imidazolecarboxamide. 10-Formyltetrahydrofolate + 1-(5'-Phosphoribosyl)-5-amino-4-imidazolecarboxamide <=> Tetrahydrofolate + 1-(5'-Phosphoribosyl)-5-formamido-4-imidazolecarboxamide (R04560, EC 2.1.2.3). Catalysed by phosphoribosylaminoimidazolecarboxamide formyltransferase / IMP cyclohydrolase: purH.
2-Octaprenyl-6-methoxy-1,4-benzoquinone <=> 2-Octaprenyl-3-methyl-6-methoxy-1,4-benzoquinone. 2-Octaprenyl-6-methoxy-1,4-benzoquinone + S-Adenosyl-L-methionine <=> 2-Octaprenyl-3-methyl-6-methoxy-1,4-benzoquinone + S-Adenosyl-L-homocysteine (R04990). Catalysed by demethylmenaquinone methyltransferase / 2-methoxy-6-polyprenyl-1,4-benzoquinol methylase: ubiE.
2-Octaprenyl-3-methyl-5-hydroxy-6-methoxy-1,4-benzoquinone <=> Ubiquinone-8. 2-Octaprenyl-3-methyl-5-hydroxy-6-methoxy-1,4-benzoquinone + S-Adenosyl-L-methionine <=> Ubiquinone-8 + S-Adenosyl-L-homocysteine (R05614, EC 2.1.1.64). Catalysed by 2-polyprenyl-6-hydroxyphenyl methylase / 3-demethylubiquinone-9 3-methyltransferase: ubiG.
Enzyme N6-(dihydrolipoyl)lysine + NAD+ <=> Enzyme N6-(lipoyl)lysine + NADH + H+ (R07618, EC 1.8.1.4). Catalysed by dihydrolipoyl dehydrogenase: lpdA.

## Other genes on the map
GOY07_02195: pyruvate, phosphate dikinase [K01006; EC 2.7.9.1]
plsX (GOY07_03190): phosphate acyltransferase PlsX [K03621; EC 2.3.1.274]
